00630 - Glyoxylate and dicarboxylate metabolism in an organism or community that the file does not name
Subsystem of p-thermo_repair (HaijiaoShi/BIM), a genome-scale metabolic model of an organism or community that the file does not name. It holds 33 reactions and 53 genes.

1. hydrogen-peroxide:hydrogen-peroxide oxidoreductase, EC 1.11.1.21, 1.11.1.6
   2 H2O2 => 2 Water + Oxygen  (cytosol)
   Genes: RTMO03052 or RTMO04279 or RTMO03053

2. Acetate:CoA ligase (AMP-forming), EC 6.2.1.1
   Acetate + ATP + CoA => Acetyl-CoA + AMP + Pyrophosphate  (cytosol)
   Genes: RTMO00940 or RTMO01624 or RTMO02405 or RTMO02238

3. Acetyl-CoA:acetyl-CoA C-acetyltransferase, EC 2.3.1.9
   2 Acetyl-CoA + H+ <=> Acetoacetyl-CoA + CoA  (cytosol)
   Genes: RTMO01628 or RTMO00176

4. acetyl-CoA:oxaloacetate C-acetyltransferase (thioester-hydrolysing), EC 2.3.3.16, 2.3.3.1, 2.3.3.3
   Citrate + CoA + H+ <=> Acetyl-CoA + Water + Oxaloacetate  (cytosol)
   Genes: RTMO02229

5. L-Malate glyoxylate-lyase (CoA-acetylating), EC 2.3.3.9
   Acetyl-CoA + Glyoxylate + Water => CoA + H+ + (S)-Malate  (cytosol)
   Genes: RTMO01832

6. (S)-malate:NAD+ oxidoreductase, EC 1.1.1.37, 1.1.1.299
   (S)-Malate + NAD+ <=> H+ + NADH + Oxaloacetate  (cytosol)
   Genes: RTMO02227

7. butanoyl-CoA:acetyl-CoA C-butanoyltransferase, EC 2.3.1.9, 2.3.1.16
   Acetyl-CoA + Butanoyl-CoA <=> 3-Oxohexanoyl-CoA + CoA  (cytosol)
   Genes: RTMO02611 or RTMO00176 or RTMO02305 or RTMO01628 or RTMO03780

8. L-Glutamate:ammonia ligase (ADP-forming), EC 6.3.1.2
   ATP + L-Glutamate + Ammonium => ADP + L-Glutamine + H+ + Orthophosphate  (cytosol)
   Genes: RTMO04469

9. isocitrate glyoxylate-lyase (succinate-forming), EC 4.1.3.1
   Isocitrate => Glyoxylate + Succinate  (cytosol)
   Genes: RTMO04683

10. glycolate:NADP+ oxidoreductase, EC 1.1.1.79
   Glyoxylate + H+ + NADPH => Glycolate + NADP+  (cytosol)
   Genes: RTMO03094

11. glycolate:oxygen 2-oxidoreductase, EC 1.1.3.15
   Glycolate + Oxygen => Glyoxylate + H2O2  (cytosol)
   Genes: RTMO01311 or RTMO01312 or RTMO01833 or RTMO03633 or RTMO01835 or RTMO01582 or RTMO01834 or RTMO00577 or RTMO00578 or RTMO01583

12. Glycolate:NAD+ oxidoreductase, EC 1.1.1.79, 1.1.1.26, 1.1.1.29
   Glyoxylate + H+ + NADH => Glycolate + NAD+  (cytosol)
   Genes: RTMO03094

13. Glyoxalate carboligase, EC 4.1.1.47
   2 Glyoxylate + H+ => CO2 + 2-Hydroxy-3-oxopropanoate  (cytosol)
   Genes: RTMO06066

14. hydroxypyruvate aldose-ketose-isomerase, EC 5.3.1.22
   Hydroxypyruvate <=> 2-Hydroxy-3-oxopropanoate  (cytosol)
   Genes: RTMO05994
   Note: NAME: hydroxypyruvate aldose-ketose-isomerase

15. (R)-Glycerate:NAD+ oxidoreductase, EC 1.1.1.60
   H+ + 2-Hydroxy-3-oxopropanoate + NADH => D-Glycerate + NAD+  (cytosol)
   Genes: RTMO05995
   Note: NOTES: NADP+ (see R01747)
NAME: (R)-Glycerate:NAD+ oxidoreductase

16. ATP:(R)-glycerate 3-phosphotransferase, EC 2.7.1.31
   ATP + D-Glycerate => 3-Phospho-D-glycerate + ADP  (cytosol)
   Genes: RTMO02852 or RTMO00257

17. ATP:(R)-glycerate 2-phosphotransferase, EC 2.7.1.31, 2.7.1.165
   ATP + D-Glycerate => 2-Phospho-D-glycerate + ADP  (cytosol)
   Genes: RTMO00724 or RTMO02852 or RTMO05107 or RTMO00257

18. (R)-Methylmalonyl-CoA CoA-carbonylmutase, EC 5.4.99.2
   5 H+ + Succinyl-CoA => L-Methylmalonyl-CoA  (cytosol)
   Genes: RTMO04208 or RTMO03806 or RTMO01135

19. Methylmalonyl-CoA epimerase, EC 5.1.99.1
   4 H+ + (S)-2-Methyl-3-oxopropanoyl-CoA <=> L-Methylmalonyl-CoA  (cytosol)
   Genes: RTMO01130

20. acetyl-CoA:propanoyl-CoA 2-C-acetyltransferase, EC 2.3.1.9, 2.3.1.16
   2-Methylacetoacetyl-CoA + CoA => Acetyl-CoA + Propanoyl-CoA  (cytosol)
   Genes: RTMO00176 or RTMO02611 or RTMO02305 or RTMO03780 or RTMO01628

21. propanoyl-CoA:carbon-dioxide ligase (ADP-forming), EC 6.4.1.3
   ATP + HCO3- + Propanoyl-CoA => ADP + H+ + (S)-2-Methyl-3-oxopropanoyl-CoA + Orthophosphate  (cytosol)
   Genes: RTMO03335 or RTMO03340

22. 10-Formyltetrahydrofolate amidohydrolase, EC 3.5.1.10
   10-Formyltetrahydrofolate + Water => Formate + H+ + Tetrahydrofolate  (cytosol)
   Genes: RTMO02325

23. formate:NAD+ oxidoreductase, EC 1.17.1.9
   Formate + NAD+ => CO2 + NADH  (cytosol)
   Genes: RTMO00678

24. 5,10-Methylenetetrahydrofolate:glycine hydroxymethyltransferase, EC 2.1.2.1
   L-Serine + Tetrahydrofolate <=> Glycine + Water + 5,10-Methylenetetrahydrofolate  (cytosol)
   Genes: RTMO1234

25. glycine synthase, EC 1.4.4.2, 1.8.1.4, 2.1.2.10
   Glycine + NAD+ + Tetrahydrofolate => CO2 + 5,10-Methylenetetrahydrofolate + NADH + Ammonium  (cytosol)
   Genes: RTMO00135 or RTMO01152 or RTMO00827 or RTMO00049 or RTMO00047 or RTMO00046

26. ATP:propanoate adenylyltransferase, EC 6.2.1.1, 6.2.1.17
   ATP + 2 H+ + Propanoate => Propionyladenylate + Pyrophosphate  (cytosol)
   Genes: RTMO00940 or RTMO01624 or RTMO02405 or RTMO02238

27. Propionyladenylate:CoA propionyltransferase, EC 6.2.1.1, 6.2.1.17
   CoA + Propionyladenylate => AMP + H+ + Propanoyl-CoA  (cytosol)
   Genes: RTMO02238 or RTMO00940 or RTMO02405 or RTMO01624

28. D-Glycerate:NAD+ 2-oxidoreductase, EC 1.1.1.29, 1.1.1.81
   H+ + Hydroxypyruvate + NADH => D-Glycerate + NAD+  (cytosol)
   Genes: RTMO03094

29. D-Glycerate:NADP+ 2-oxidoreductase, EC 1.1.1.81
   H+ + Hydroxypyruvate + NADPH => D-Glycerate + NADP+  (cytosol)
   Genes: RTMO03094

30. isocitrate hydro-lyase (cis-aconitate-forming), EC 4.2.1.3
   Isocitrate <=> cis-Aconitate + Water  (cytosol)
   Genes: RTMO03752

31. citrate hydro-lyase (cis-aconitate-forming), EC 4.2.1.3
   cis-Aconitate + Water <=> Citrate  (cytosol)
   Genes: RTMO03752

32. (S)-lactaldehyde:NADP+ oxidoreductase, EC 1.1.1.79, 1.1.1.78
   H+ + Methylglyoxal + NADH => L-Lactaldehyde + NAD+  (cytosol)
   Genes: RTMO05979

33. Glycolaldehyde dehydrogenase, EC 1.2.1.21
   Glycolaldehyde + Water + NAD+ => Glycolate + 2 H+ + NADH  (cytosol)
   Genes: RTMO06065